Nicotinate and nicotinamide metabolism in Lacticaseibacillus paracasei subsp. paracasei Lpp37
Subsystem of Lactobacillus paracasei subsp. paracasei Lpp37 (Tjmoutinho/Lactobacillus), a genome-scale metabolic model of Lacticaseibacillus paracasei subsp. paracasei Lpp37. It holds 10 reactions and 9 genes.
The model file names no subsystems; reactions are grouped by the subsystem or pathway that their identifiers have in BiGG, VMH, KEGG or MetaCyc, so a group may be only a fragment of its pathway.

1. N-Ribosylnicotinamide:orthophosphate ribosyltransferase (rxn01646_c), EC 2.4.2.1
   Phosphate + N-Ribosylnicotinamide ⇌ H+ + Nicotinamide + Ribose 1-phosphate  (cytosol)
   Genes: 1256210_._3_._peg_._1182

2. Nicotinamide amidohydrolase (rxn00938_c), EC 3.5.1.19, 3.5.1.4
   H2O + Nicotinamide → NH3 + Niacin  (cytosol)
   Genes: 1256210_._3_._peg_._1389

3. Nicotinate D-ribonucleoside:orthophosphate ribosyltransferase (rxn01647_c), EC 2.4.2.1
   Phosphate + Nicotinate D-ribonucleoside ⇌ H+ + Niacin + Ribose 1-phosphate  (cytosol)
   Genes: 1256210_._3_._peg_._1182

4. Nicotinate D-ribonucleotide:diphosphate phosphoribosyltransferase (rxn01265_c), EC 2.4.2.11
   PPi + Nicotinate ribonucleotide ⇌ PRPP + Niacin  (cytosol)
   Genes: 1256210_._3_._peg_._1390 or 1256210_._3_._peg_._414

5. Nicotinate-nucleotide:pyrophosphate phosphoribosyltransferase (carboxylating) (rxn02402_c), EC 2.4.2.19
   H+ + PRPP + Quinolinate → CO2 + PPi + Nicotinate ribonucleotide  (cytosol)
   Genes: 1256210_._3_._peg_._1833

6. ATP:nicotinamide-nucleotide adenylyltransferase (rxn02155_c), EC 2.7.7.1, 2.7.7.18
   ATP + Nicotinate ribonucleotide ⇌ PPi + Deamido-NAD  (cytosol)
   Genes: 1256210_._3_._peg_._2935 or 1256210_._3_._peg_._2935

7. deamido-NAD+:ammonia ligase (AMP-forming) (rxn00138_c), EC 6.3.1.5, 6.3.5.1
   ATP + NH3 + Deamido-NAD → NAD + PPi + AMP + 2 H+  (cytosol)
   Genes: 1256210_._3_._peg_._416

8. ATP:N-ribosylnicotinamide 5'-phosphotransferase (rxn01671_c), EC 2.7.1.22
   ATP + N-Ribosylnicotinamide ⇌ ADP + H+ + Nicotinamide ribonucleotide  (cytosol)
   Genes: 1256210_._3_._peg_._1062

9. ATP:nicotinamide-nucleotide adenylyltransferase (rxn00105_c), EC 2.7.7.1, 2.7.7.18
   ATP + Nicotinamide ribonucleotide ⇌ NAD + PPi  (cytosol)
   Genes: 1256210_._3_._peg_._2935

10. ATP:NAD+ 2'-phosphotransferase (rxn00077_c), EC 2.7.1.23
   ATP + NAD ⇌ NADP + ADP + H+  (cytosol)
   Genes: 1256210_._3_._peg_._2796

Genes: 1256210_._3_._peg_._1833, 1256210_._3_._peg_._1389, 1256210_._3_._peg_._2935, 1256210_._3_._peg_._1182, 1256210_._3_._peg_._1390, 1256210_._3_._peg_._414, 1256210_._3_._peg_._1062, 1256210_._3_._peg_._2796, 1256210_._3_._peg_._416